3-hydroxypropanoate cycle in Bacteroides thetaiotaomicron
Subsystem of Generated by homology with MetaCyc database (JunGeng/Microbiota-D3), a genome-scale metabolic model of Bacteroides thetaiotaomicron. It holds 4 reactions and 7 genes.

1. carbonic anhydrase;carbonate dehydratase;beta-carbonic anhydrase, EC 4.2.1.1
   hydrogencarbonate + H+ <-> CO2 + H2O  (system)
   Genes: NP_810594.1
   Evidence: PMID 2433278

2. propionyl-CoA carboxylase;propionyl CoA carboxylase, EC 6.4.1.3
   ATP + hydrogencarbonate + propanoyl-CoA <-> ADP + (S)-methylmalonyl-CoA + H+ + phosphate  (system)
   Genes: NP_810363.1 or NP_810599.1 or NP_810830.1

3. methylmalonyl-CoA epimerase;DL-methylmalonyl-CoA racemase;methylmalonyl CoA epimerase, EC 5.1.99.1
   (R)-methylmalonyl-CoA <-> (S)-methylmalonyl-CoA  (system)
   Genes: NP_810598.1

4. methylmalonyl-CoA mutase, EC 5.4.99.2
   (R)-methylmalonyl-CoA <-> succinyl-CoA  (system)
   Genes: NP_811003.1 or NP_811004.1